One subsystem of P3_C5 (Mvgnu/glyclact), a genome-scale metabolic model of an organism or community that the file does not name: 3 reactions and 3 genes.
The model file names no subsystems; reactions are grouped by the subsystem or pathway that their identifiers have in BiGG, VMH, KEGG or MetaCyc, so a group may be only a fragment of its pathway.

1. Aldehyde dehydrogenase  formaldehyde  NAD, EC 1.2.1.46
   Formaldehyde + H2O + NAD+ → Formate + 2 H+ + NADH  (cytosol)
   Genes: BDJHCADA_03464

2. CMCBTFL
   Carboxymycobactin T (R=8 carbon, final carbon is carboxyl group) [cytosol] + Iron (Fe3+) [extracellular space] → Iron(III) chelated carboxymycobactin T (R=8 carbon, final carbon is carboxyl group) [cytosol]
   Genes: BDJHCADA_00126 and BDJHCADA_05265

3. CMCBTFU
   Iron(III) chelated carboxymycobactin T (R=8 carbon, final carbon is carboxyl group) → Carboxymycobactin T (R=8 carbon, final carbon is carboxyl group) + Iron (Fe3+) + H+  (cytosol)
   Genes: BDJHCADA_00126 and BDJHCADA_05265

Subsystem: Redox Metabolism